# Lysine degradation - Lentilactobacillus buchneri NRRL B-30929
KEGG pathway lbh00310
Organism: Lentilactobacillus buchneri NRRL B-30929 (Prokaryotes > Bacteria > Bacilli > Lentilactobacillus)
Genes are placed on KEGG's reference pathway by orthology. The organism may not use every step.
Class: Metabolism > Amino acid metabolism

Reactions
* 5-Oxopentanoate <=> Glutarate. 5-Oxopentanoate + NAD+ + H2O <=> Glutarate + NADH + H+ (R02401, EC 1.2.1.20). Catalysed by succinate-semialdehyde dehydrogenase / glutarate-semialdehyde dehydrogenase: Lbuc_0354.
* Acetoacetyl-CoA => Acetyl-CoA. 2 Acetyl-CoA <=> CoA + Acetoacetyl-CoA (R00238, EC 2.3.1.9). Catalysed by acetyl-CoA C-acetyltransferase: Lbuc_2067, Lbuc_2177.
* Enzyme N6-(dihydrolipoyl)lysine => Enzyme N6-(lipoyl)lysine. Enzyme N6-(dihydrolipoyl)lysine + NAD+ <=> Enzyme N6-(lipoyl)lysine + NADH + H+ (R07618, EC 1.8.1.4). Catalysed by dihydrolipoyl dehydrogenase: Lbuc_0739.
